Cholesterol metabolism in Bacteroides pyogenes F0041
Subsystem of AGORA2 Bacteroides pyogenes F0041, a genome-scale metabolic model of Bacteroides pyogenes F0041, version 2.01. It holds 4 reactions and 3 genes.

1. Dimethylallyltranstransferase (DMATT), EC 2.5.1.1
   Dimethylallyl diphosphate + Isopentenyl diphosphate => Geranyl diphosphate + Diphosphate  (cytosol)
   Genes: HMPREF1981_RS14685 and unknown genes
   Rhea 22411; KEGG R01658; MetaNetX MNXR97512

2. Geranyltranstransferase (GRTT), EC 2.5.1.10
   Geranyl diphosphate + Isopentenyl diphosphate => Farnesyl diphosphate + Diphosphate  (cytosol)
   Genes: unknown gene and HMPREF1981_RS14685 and unknown genes
   Rhea 19364; KEGG R02003; MetaNetX MNXR99634

3. Farnesyltranstransferase (FRTT), EC 2.5.1.29
   Farnesyl diphosphate + Isopentenyl diphosphate => 2-trans,6-trans,10-trans-geranylgeranyl diphosphate(3-) + Diphosphate  (cytosol)
   Genes: HMPREF1981_RS14685
   MetaNetX MNXR55435

4. Farnesyltranstransferase (Trans, Trans, Cis-Geranylgeranyl Diphosphate-Generating) (FT), EC 2.5.1.-
   Farnesyl diphosphate + Isopentenyl diphosphate => Diphosphate + trans,trans,cis-Geranylgeranyl diphosphate  (cytosol)
   Genes: HMPREF1981_RS01265 or HMPREF1981_RS08245
   MetaNetX MNXR99666

Genes: HMPREF1981_RS14685, HMPREF1981_RS01265, HMPREF1981_RS08245